553199.9 (emmamglass/Bacterial_Pathogens_GENRE_Database): Vitamin B6 metabolism
Organism: Cutibacterium acnes SK137
9 reactions and 8 genes.
The model file names no subsystems; reactions are grouped by the subsystem or pathway that their identifiers have in BiGG, VMH, KEGG or MetaCyc, so a group may be only a fragment of its pathway.
Identifiers like thg:TCELL_1034 are KEGG genes, often of other species, which seem to stand in for this genome's matching genes.

1. PYRIDOXINE-4-DEHYDROGENASE-RXN, EC 1.1.1.65
   Pyridoxol + NADP <=> Pyridoxal + NADPH + H+  (cytosol)
   Genes: thg:TCELL_1034 or pac:PPA0555

2. Rxnbwi-11.D, EC 2.7.1.35
   ATP + Pyridoxal <=> ADP + Pyridoxal phosphate + H+  (cytosol)
   Genes: pak:HMPREF0675_4766

3. R07456
   Pyridoxal phosphate + L-Glutamate => Glyceraldehyde3-phosphate + L-Glutamine + D-Ribulose5-phosphate  (cytosol)
   Genes: pak:HMPREF0675_4023 or pac:PPA0966

4. O-Phospho-4-hydroxy-L-threonine:2-oxoglutarate aminotransferase, EC 2.6.1.52
   4-(Phosphonooxy)-threonine + 2-Oxoglutarate <=> 2-Oxo-3-hydroxy-4-phosphobutanoate + L-Glutamate  (cytosol)
   Genes: pak:HMPREF0675_3526

5. 2.7.1.35 (Plastidal), EC 2.7.1.-
   ATP + Pyridoxol <=> Pyridoxine phosphate + ADP + H+  (cytosol)
   Genes: pak:HMPREF0675_4766

6. 2.7.1.35 (Plastidal)
   PM + ATP <=> Pyridoxamine phosphate + ADP + H+  (cytosol)
   Genes: pak:HMPREF0675_4766

7. O-Phospho-4-hydroxy-L-threonine phospho-lyase (adding water), EC 4.2.3.1
   H2O + 4-(Phosphonooxy)-threonine => 4-Hydroxy-L-threonine + Phosphate  (cytosol)
   Genes: pak:HMPREF0675_4320

8. NAD-dependent threonine 4-phosphate dehydrogenase, EC 1.1.1.262
   NAD + 4-(Phosphonooxy)-threonine <=> 2-Amino-3-oxo-4-phosphonooxybutyrate + NADH + H+  (cytosol)
   Genes: rhj:HZY79_12550

9. rxn05116
   H+ + 2-Amino-3-oxo-4-phosphonooxybutyrate => 3-Amino-2-oxopropyl phosphate + CO2  (cytosol)
   Genes: rhj:HZY79_12550

Genes: thg:TCELL_1034, pac:PPA0555, pak:HMPREF0675_4023, pac:PPA0966, pak:HMPREF0675_3526, pak:HMPREF0675_4766, pak:HMPREF0675_4320, rhj:HZY79_12550